One subsystem of AGORA2 Blautia torques ERR1022325, a genome-scale metabolic model of Blautia torques ERR1022325, version 2.01: 11 reactions and 16 genes.

1. 5aizc decarboxylase, EC 4.1.1.21
   5-amino-1-(5-phospho-D-ribosyl)imidazole-4-carboxylate + proton -> 5-amino-1-(5-phospho-D-ribosyl)imidazole + Carbon dioxide  (cytosol)
   Genes: (ERR1022325.contigs.RAST.CDS.1028 and unknown gene) or ERR1022325.contigs.RAST.CDS.1028

2. Adenosine Deaminase, EC 3.5.4.4
   Adenosine + Water + proton -> Inosine + Ammonium  (cytosol)
   Genes: ERR1022325.contigs.RAST.CDS.88

3. Purine-Nucleoside Phosphorylase (Inosine), EC 2.4.2.1, 2.4.2.15
   Inosine + hydrogenphosphate <-> Hypoxanthine + alpha-D-Ribose 1-phosphate  (cytosol)
   Genes: ERR1022325.contigs.RAST.CDS.87

4. Purine-Nucleoside Phosphorylase (Deoxyinosine), EC 2.4.2.1, 2.4.2.4
   Deoxyinosine + hydrogenphosphate <-> 2-Deoxy-D-ribose 1-phosphate + Hypoxanthine  (cytosol)
   Genes: ERR1022325.contigs.RAST.CDS.87

5. Purine-Nucleoside Phosphorylase (Deoxyadenosine), EC 2.4.2.1
   2-deoxyadenosine + hydrogenphosphate <-> 2-Deoxy-D-ribose 1-phosphate + Adenine  (cytosol)
   Genes: ERR1022325.contigs.RAST.CDS.87

6. Purine-Nucleoside Phosphorylase (Deoxyguanosine), EC 2.4.2.1, 2.4.2.4
   Deoxyguanosine + hydrogenphosphate <-> 2-Deoxy-D-ribose 1-phosphate + Guanine  (cytosol)
   Genes: ERR1022325.contigs.RAST.CDS.87

7. Guanine Deaminase, EC 3.5.4.3
   Guanine + Water + proton -> Ammonium + Xanthine  (cytosol)
   Genes: ERR1022325.contigs.RAST.CDS.897 or ERR1022325.contigs.RAST.CDS.2453

8. xanthine phosphoribosyltransferase, EC 2.4.2.22, 2.4.2.8
   5-Phospho-alpha-D-ribose 1-diphosphate + Xanthine -> Diphosphate + Xanthosine 5-phosphate  (cytosol)
   Genes: (ERR1022325.contigs.RAST.CDS.830 or ERR1022325.contigs.RAST.CDS.1937) or ERR1022325.contigs.RAST.CDS.32

9. Xanthine:NAD+ Oxidoreductase, EC 1.17.1.4
   Water + Nicotinamide adenine dinucleotide + Xanthine -> proton + Nicotinamide adenine dinucleotide - reduced + Urate  (cytosol)
   Genes: (ERR1022325.contigs.RAST.CDS.1677 or ERR1022325.contigs.RAST.CDS.1579) and ERR1022325.contigs.RAST.CDS.1580 and ERR1022325.contigs.RAST.CDS.1581

10. Purine-Nucleoside Phosphorylase (Guanosine), EC 2.4.2.1, 2.4.2.15
   Guanosine + hydrogenphosphate <-> Guanine + alpha-D-Ribose 1-phosphate  (cytosol)
   Genes: ERR1022325.contigs.RAST.CDS.87

11. 5-Nucleotidase (IMP), EC 3.1.3.5, 3.1.3.99
   Water + IMP -> Inosine + hydrogenphosphate  (cytosol)
   Genes: ERR1022325.contigs.RAST.CDS.1784 or ERR1022325.contigs.RAST.CDS.424 or ERR1022325.contigs.RAST.CDS.2562 or ERR1022325.contigs.RAST.CDS.2537

Subsystem: Purine catabolism